Transport [c, p] in Saccharomyces cerevisiae S288C
Subsystem of GECKO model of The Consensus Genome-Scale Metabolic Model of Yeast (SchubertP/DeleteriousGenes), a genome-scale metabolic model of Saccharomyces cerevisiae S288C. It holds 52 reactions and 4 genes.

1. 4-hydroxy-2-oxoglutarate transport (4H2OGLTtp)
   4-hydroxy-2-oxoglutarate [cytoplasm] ⇌ 4-hydroxy-2-oxoglutarate [peroxisome]

2. acetylcarnitine transport (ACRNtp)
   O-acetylcarnitine [peroxisome] → O-acetylcarnitine [cytoplasm]

3. AKG transporter, peroxisome (AKGtp)
   2-oxoglutarate [cytoplasm] ⇌ 2-oxoglutarate [peroxisome]

4. aspartate-glutamate transporter (ASPGLUtp)
   L-aspartate [cytoplasm] + L-glutamate [peroxisome] ⇌ L-aspartate [peroxisome] + L-glutamate [cytoplasm]

5. AMP/ATP transporter (ATP2tp_H)
   AMP [peroxisome] + ATP [cytoplasm] + H+ [peroxisome] + 0.282572 Peroxisomal adenine nucleotide transporter 1 [cytoplasm] → AMP [cytoplasm] + ATP [peroxisome] + H+ [cytoplasm]
   Genes: ANT1

6. ADP/ATP transporter (ATPtp_H)
   ADP [peroxisome] + ATP [cytoplasm] + H+ [peroxisome] + 0.282572 Peroxisomal adenine nucleotide transporter 1 [cytoplasm] → ADP [cytoplasm] + ATP [peroxisome] + H+ [cytoplasm]
   Genes: ANT1

7. CO2 transport (CO2tp)
   carbon dioxide [cytoplasm] ⇌ carbon dioxide [peroxisome]

8. coenzyme A transport (COAtp)
   coenzyme A [peroxisome] ⇌ coenzyme A [cytoplasm]

9. carnitine-acetylcarnitine carrier (CRNCARtp)
   (R)-carnitine [cytoplasm] + O-acetylcarnitine [peroxisome] → (R)-carnitine [peroxisome] + O-acetylcarnitine [cytoplasm]

10. carnitine transport (CRNtp)
   (R)-carnitine [cytoplasm] → (R)-carnitine [peroxisome]

11. fatty acyl-CoA transport via ABC system (C22:0) (DOCOSCOAtxc)
   ATP [cytoplasm] + H2O [cytoplasm] + docosanoyl-CoA [cytoplasm] + 0.75467 Peroxisomal long-chain fatty acid import protein 1 [cytoplasm] + 0.777195 Peroxisomal long-chain fatty acid import protein 2 [cytoplasm] → ADP [cytoplasm] + H+ [cytoplasm] + phosphate [cytoplasm] + docosanoyl-CoA [peroxisome]
   Genes: PXA2 and PXA1
   Evidence: PMID 17010456

12. L-erythro-4-hydroxyglutamate transport (E4HGLUtp)
   erythro-4-hydroxy-L-glutamic acid [cytoplasm] ⇌ erythro-4-hydroxy-L-glutamic acid [peroxisome]

13. fatty acyl-CoA transport via ABC system (C16:0) (FA160COAabcp_1)
   ATP [cytoplasm] + H2O [cytoplasm] + palmitoyl-CoA [cytoplasm] + 0.75467 Peroxisomal long-chain fatty acid import protein 1 [cytoplasm] + 0.777195 Peroxisomal long-chain fatty acid import protein 2 [cytoplasm] → ADP [cytoplasm] + H+ [cytoplasm] + palmitoyl-CoA [peroxisome] + phosphate [cytoplasm]
   Genes: PXA2 and PXA1
   Evidence: PMID 17010456

14. fatty acid transport (FA80tp)
   octanoate [cytoplasm] ⇌ octanoate [peroxisome]

15. glyoxylate transport (GLXtp)
   glyoxylate [cytoplasm] ⇌ glyoxylate [peroxisome]

16. water diffusion (H2Otp)
   H2O [cytoplasm] ⇌ H2O [peroxisome]

17. hexanoate (n-C6:0) transport, cytoplasm-peroxisome (HXAt2)
   hexanoate [cytoplasm] ⇌ hexanoate [peroxisome]

18. H+ diffusion (Htx)
   H+ [cytoplasm] ⇌ H+ [peroxisome]

19. fatty acyl-CoA transport via ABC system (C24:0) (LGNCCOAtcx_1)
   ATP [cytoplasm] + H2O [cytoplasm] + tetracosanoyl-CoA [cytoplasm] + 0.75467 Peroxisomal long-chain fatty acid import protein 1 [cytoplasm] + 0.777195 Peroxisomal long-chain fatty acid import protein 2 [cytoplasm] → ADP [cytoplasm] + H+ [cytoplasm] + phosphate [cytoplasm] + tetracosanoyl-CoA [peroxisome]
   Genes: PXA2 and PXA1
   Evidence: PMID 17010456

20. O2 transport (O2tp)
   oxygen [cytoplasm] ⇌ oxygen [peroxisome]

21. diphosphate transport (PPItx)
   diphosphate [cytoplasm] ⇌ diphosphate [peroxisome]

22. fatty acyl-CoA transport via ABC system (C18:0) (STCOATxc)
   ATP [cytoplasm] + H2O [cytoplasm] + stearoyl-CoA [cytoplasm] + 0.75467 Peroxisomal long-chain fatty acid import protein 1 [cytoplasm] + 0.777195 Peroxisomal long-chain fatty acid import protein 2 [cytoplasm] → ADP [cytoplasm] + H+ [cytoplasm] + phosphate [cytoplasm] + stearoyl-CoA [peroxisome]
   Genes: PXA2 and PXA1
   Evidence: PMID 17010456

23. oxidized thioredoxin transport (TRDOXtp)
   TRX1 disulphide [cytoplasm] ⇌ TRX1 disulphide [peroxisome]

24. reduced thioredoxin transport (TRDRDtp)
   TRX1 [cytoplasm] ⇌ TRX1 [peroxisome]

25. fatty acyl-CoA transport via ABC system (C12:0) (r_2219)
   ATP [cytoplasm] + H2O [cytoplasm] + lauroyl-CoA [cytoplasm] + 0.75467 Peroxisomal long-chain fatty acid import protein 1 [cytoplasm] + 0.777195 Peroxisomal long-chain fatty acid import protein 2 [cytoplasm] → ADP [cytoplasm] + H+ [cytoplasm] + lauroyl-CoA [peroxisome] + phosphate [cytoplasm]
   Genes: PXA2 and PXA1
   Evidence: PMID 17010456

26. fatty acyl-CoA transport via ABC system (C14:0) (r_2220)
   ATP [cytoplasm] + H2O [cytoplasm] + myristoyl-CoA [cytoplasm] + 0.75467 Peroxisomal long-chain fatty acid import protein 1 [cytoplasm] + 0.777195 Peroxisomal long-chain fatty acid import protein 2 [cytoplasm] → ADP [cytoplasm] + H+ [cytoplasm] + myristoyl-CoA [peroxisome] + phosphate [cytoplasm]
   Genes: PXA2 and PXA1
   Evidence: PMID 17010456

27. fatty acyl-CoA transport via ABC system (C16:1) (r_2222)
   ATP [cytoplasm] + H2O [cytoplasm] + palmitoleoyl-CoA(4-) [cytoplasm] + 0.75467 Peroxisomal long-chain fatty acid import protein 1 [cytoplasm] + 0.777195 Peroxisomal long-chain fatty acid import protein 2 [cytoplasm] → ADP [cytoplasm] + H+ [cytoplasm] + phosphate [cytoplasm] + palmitoleoyl-CoA(4-) [peroxisome]
   Genes: PXA2 and PXA1
   Evidence: PMID 17010456

28. fatty acyl-CoA transport via ABC system (C18:1) (r_2224)
   ATP [cytoplasm] + H2O [cytoplasm] + oleoyl-CoA [cytoplasm] + 0.75467 Peroxisomal long-chain fatty acid import protein 1 [cytoplasm] + 0.777195 Peroxisomal long-chain fatty acid import protein 2 [cytoplasm] → ADP [cytoplasm] + H+ [cytoplasm] + oleoyl-CoA [peroxisome] + phosphate [cytoplasm]
   Genes: PXA2 and PXA1
   Evidence: PMID 17010456

29. fatty acyl-CoA transport via ABC system (C20:0) (r_2225)
   ATP [cytoplasm] + H2O [cytoplasm] + icosanoyl-CoA [cytoplasm] + 0.75467 Peroxisomal long-chain fatty acid import protein 1 [cytoplasm] + 0.777195 Peroxisomal long-chain fatty acid import protein 2 [cytoplasm] → ADP [cytoplasm] + H+ [cytoplasm] + phosphate [cytoplasm] + icosanoyl-CoA [peroxisome]
   Genes: PXA2 and PXA1
   Evidence: PMID 17010456

30. fatty acyl-CoA transport via ABC system (C26:0) (r_2228)
   ATP [cytoplasm] + H2O [cytoplasm] + hexacosanoyl-CoA [cytoplasm] + 0.75467 Peroxisomal long-chain fatty acid import protein 1 [cytoplasm] + 0.777195 Peroxisomal long-chain fatty acid import protein 2 [cytoplasm] → ADP [cytoplasm] + H+ [cytoplasm] + hexacosanoyl-CoA [peroxisome] + phosphate [cytoplasm]
   Genes: PXA2 and PXA1
   Evidence: PMID 17010456

31. 3-(4-hydroxyphenyl)pyruvate transport (r_4601)
   3-(4-hydroxyphenyl)pyruvate [cytoplasm] + H+ [cytoplasm] ⇌ 3-(4-hydroxyphenyl)pyruvate [peroxisome] + H+ [peroxisome]

32. butyrate (n-C4:0) transport, cytoplasm-peroxisome (tx_but_c2p)
   butyrate [cytoplasm] ⇌ butyrate [peroxisome]

33. NMN transport (tx_nmn_c2p)
   NMN [cytoplasm] ⇌ NMN [peroxisome]

34. propionate transport, cytosol (tx_s_4250_p2c)
   propionate [peroxisome] ⇌ propionate [cytoplasm]

35. tyrosine transport (tx_tyr__L_c2p)
   L-tyrosine [cytoplasm] ⇌ L-tyrosine [peroxisome]

36. citrate/malate antiport (CITtap)
   (S)-malate [cytoplasm] + citrate [peroxisome] ⇌ (S)-malate [peroxisome] + citrate [cytoplasm]

37. citrate/isocitrate antiport (CITtcp)
   citrate [cytoplasm] + isocitrate [peroxisome] ⇌ citrate [peroxisome] + isocitrate [cytoplasm]

38. malate/oxaloacetate shuttle (MALOAAtp)
   (S)-malate [peroxisome] + oxaloacetate [cytoplasm] ⇌ (S)-malate [cytoplasm] + oxaloacetate [peroxisome]

39. fatty acid transport (FA100tp)
   decanoate [cytoplasm] + 0.599386 Very long-chain fatty acid transport protein [cytoplasm] → decanoate [peroxisome]
   Genes: FAT1

40. fatty acid transport (rev) (FA100tp_REV)
   decanoate [peroxisome] + 0.599386 Very long-chain fatty acid transport protein [cytoplasm] → decanoate [cytoplasm]
   Genes: FAT1

41. fatty acid transport (FA120tp)
   laurate [cytoplasm] + 0.75467 Peroxisomal long-chain fatty acid import protein 1 [cytoplasm] + 0.777195 Peroxisomal long-chain fatty acid import protein 2 [cytoplasm] → laurate [peroxisome]
   Genes: PXA2 and PXA1

42. fatty acid transport (rev) (FA120tp_REV)
   laurate [peroxisome] + 0.75467 Peroxisomal long-chain fatty acid import protein 1 [cytoplasm] + 0.777195 Peroxisomal long-chain fatty acid import protein 2 [cytoplasm] → laurate [cytoplasm]
   Genes: PXA2 and PXA1

43. fatty acid transport (FA140tp)
   myristate [cytoplasm] + 0.75467 Peroxisomal long-chain fatty acid import protein 1 [cytoplasm] + 0.777195 Peroxisomal long-chain fatty acid import protein 2 [cytoplasm] → myristate [peroxisome]
   Genes: PXA2 and PXA1

44. fatty acid transport (rev) (FA140tp_REV)
   myristate [peroxisome] + 0.75467 Peroxisomal long-chain fatty acid import protein 1 [cytoplasm] + 0.777195 Peroxisomal long-chain fatty acid import protein 2 [cytoplasm] → myristate [cytoplasm]
   Genes: PXA2 and PXA1

45. fatty acid transport (FA160tp)
   palmitate [cytoplasm] + 0.75467 Peroxisomal long-chain fatty acid import protein 1 [cytoplasm] + 0.777195 Peroxisomal long-chain fatty acid import protein 2 [cytoplasm] → palmitate [peroxisome]
   Genes: PXA2 and PXA1

46. fatty acid transport (rev) (FA160tp_REV)
   palmitate [peroxisome] + 0.75467 Peroxisomal long-chain fatty acid import protein 1 [cytoplasm] + 0.777195 Peroxisomal long-chain fatty acid import protein 2 [cytoplasm] → palmitate [cytoplasm]
   Genes: PXA2 and PXA1

47. fatty acid transport (FA161tp)
   palmitoleate [cytoplasm] + 0.599386 Very long-chain fatty acid transport protein [cytoplasm] → palmitoleate [peroxisome]
   Genes: FAT1

48. fatty acid transport (rev) (FA161tp_REV)
   palmitoleate [peroxisome] + 0.599386 Very long-chain fatty acid transport protein [cytoplasm] → palmitoleate [cytoplasm]
   Genes: FAT1

49. octadecanoate (n-C18:0) transport (tx_ocdca_c2p)
   stearate [cytoplasm] + 0.75467 Peroxisomal long-chain fatty acid import protein 1 [cytoplasm] + 0.777195 Peroxisomal long-chain fatty acid import protein 2 [cytoplasm] → stearate [peroxisome]
   Genes: PXA2 and PXA1
   Evidence: PMID 8993619

50. octadecanoate (n-C18:0) transport (rev) (tx_ocdca_c2p_REV)
   stearate [peroxisome] + 0.75467 Peroxisomal long-chain fatty acid import protein 1 [cytoplasm] + 0.777195 Peroxisomal long-chain fatty acid import protein 2 [cytoplasm] → stearate [cytoplasm]
   Genes: PXA2 and PXA1
   Evidence: PMID 8993619

51. octadecenoate (n-C18:1) transport, cytoplasm-peroxisome (tx_ocdcea_c2p)
   oleate [cytoplasm] + 0.75467 Peroxisomal long-chain fatty acid import protein 1 [cytoplasm] + 0.777195 Peroxisomal long-chain fatty acid import protein 2 [cytoplasm] → oleate [peroxisome]
   Genes: PXA2 and PXA1

52. octadecenoate (n-C18:1) transport, cytoplasm-peroxisome (rev) (tx_ocdcea_c2p_REV)
   oleate [peroxisome] + 0.75467 Peroxisomal long-chain fatty acid import protein 1 [cytoplasm] + 0.777195 Peroxisomal long-chain fatty acid import protein 2 [cytoplasm] → oleate [cytoplasm]
   Genes: PXA2 and PXA1